Methane metabolism in Mycoplasma pneumoniae M129-B7
Subsystem of Path2Models BMID000000142120, a genome-scale metabolic model of Mycoplasma pneumoniae M129-B7. It holds 9 reactions and 8 genes.
The model assigns no subsystems; reactions are grouped by the KEGG pathway of their KEGG reaction, so a group may be only a fragment of its pathway. Arrows are two-way because the pipeline did not curate directions.

- (6R)-5,10-methylenetetrahydrofolate + H2O + glycine <-> L-serine + (6S)-5,6,7,8-tetrahydrofolate in the intracellular. 5,10-Methylenetetrahydrofolate:glycine hydroxymethyltransferase (EC 2.1.2.1), encoded by MetaCyc_GJ6Z_622_MONOMER. KEGG R00945.
- 3-phospho-D-glycerate <-> 2-phospho-D-glycerate in the intracellular. 2-Phospho-D-glycerate 2,3-phosphomutase (EC 5.4.2.1, 5.4.2.4), encoded by MetaCyc_GJ6Z_674_MONOMER. KEGG R01518.
- H2O + phosphoenolpyruvate <-> 2-phospho-D-glycerate in the intracellular. 2-phospho-D-glycerate hydro-lyase (phosphoenolpyruvate-forming) (EC 4.2.1.11), encoded by MetaCyc_GJ6Z_652_MONOMER. KEGG R00658.
- D-fructofuranose 1,6-bisphosphate(4-) <-> D-glyceraldehyde 3-phosphate + glycerone phosphate in the intracellular. D-fructose-1,6-bisphosphate D-glyceraldehyde-3-phosphate-lyase (glycerone-phosphate-forming) (EC 4.1.2.13), encoded by MetaCyc_GJ6Z_27_MONOMER. KEGG R01068, R01070.
- acetyl phosphate(2-) + ADP <-> acetate + ATP in the intracellular. ATP:acetate phosphotransferase (EC 2.7.2.1, 2.7.2.15), encoded by MetaCyc_GJ6Z_578_MONOMER. KEGG R00315.
- CoA + acetyl phosphate(2-) <-> acetyl-CoA(4-) + phosphate in the intracellular. acetyl-CoA:phosphate acetyltransferase (EC 2.3.1.8), encoded by MetaCyc_GJ6Z_457_MONOMER. KEGG R00230.
- H(+) + CO(2) + reduced ferredoxin + acetyl-CoA(4-) <-> CoA + oxidized ferredoxin + pyruvate in the intracellular. pyruvate:ferredoxin 2-oxidoreductase (CoA-acetylating) (EC 1.2.7.-, 1.2.7.1), no gene assigned. KEGG R01196.
- H(+) + D-fructofuranose 1,6-bisphosphate(4-) + ADP <-> ATP + beta-D-fructofuranose 6-phosphate(2-) in the intracellular. ATP:D-fructose-6-phosphate 1-phosphotransferase (EC 2.7.1.11), encoded by MetaCyc_GJ6Z_309_MONOMER. KEGG R00756, R04779.
- H(+) + NADH(2-) + oxaloacetate <-> NAD(+) + (S)-malate in the intracellular. (S)-malate:NAD+ oxidoreductase (EC 1.1.1.299, 1.1.1.37, 1.1.1.38), encoded by MetaCyc_GJ6Z_720_MONOMER. KEGG R00342.